Cardiolipin Biosynthesis CL(i-13:0/i-16:0/i-14:0/a-15:0) (SMP0058331, PW059256)

Organism: Homo sapiens
Category: Disease

Description
Cardiolipin (CL) is an important component of the inner mitochondrial membrane where it constitutes about 20% of the total lipid composition. It is essential for the optimal function of numerous enzymes that are involved in mitochondrial energy metabolism. (Wikipedia) Cardiolipin biosynthesis occurs mainly in the mitochondria, but there also exists an alternative synthesis route for CDP-diacylglycerol that takes place in the endoplasmic reticulum. This second route may supplement this pathway. All membrane-localized enzymes are coloured dark green in the image. First, dihydroxyacetone phosphate (or glycerone phosphate) from glycolysis is used by the cytosolic enzyme glycerol-3-phosphate dehydrogenase [NAD(+)] to synthesize sn-glycerol 3-phosphate. Second, the mitochondrial outer membrane enzyme glycerol-3-phosphate acyltransferase esterifies an acyl-group to the sn-1 position of sn-glycerol 3-phosphate to form 1-acyl-sn-glycerol 3-phosphate (lysophosphatidic acid or LPA). Third, the enzyme 1-acyl-sn-glycerol-3-phosphate acyltransferase converts LPA into phosphatidic acid (PA or 1,2-diacyl-sn-glycerol 3-phosphate) by esterifying an acyl-group to the sn-2 position of the glycerol backbone. PA is then transferred to the inner mitochondrial membrane to continue cardiolipin synthesis. Fourth, magnesium-dependent phosphatidate cytidylyltransferase catalyzes the conversion of PA into CDP-diacylglycerol. Fifth, CDP-diacylglycerol--glycerol-3-phosphate 3-phosphatidyltransferase synthesizes phosphatidylglycerophosphate (PGP). Sixth, phosphatidylglycerophosphatase and protein-tyrosine phosphatase dephosphorylates PGP to form phosphatidylglycerol (PG). Last, cardiolipin synthase catalyzes the synthesis of cardiolipin by transferring a phosphatidyl group from a second CDP-diacylglycerol to PG. It requires a divalent metal cation cofactor. Newly synthesized cardiolipins undergo remodeling, a process carried out by the enzyme tafazzin. A mutated tafazzin gene disrupts this post-synthetic remodeling and causes Barth syndrome (BTHS), an X-linked human disease (PMID: 16973164). BTHS patients seem to lack acyl specificity and consequently, many potential cardiolipin species can exist (PMID: 16226238).

Proteins
Phosphatidate cytidylyltransferase 2 (CDS2, O95674); Cardiolipin synthase (CRLS1, Q9UJA2); CDP-diacylglycerol--glycerol-3-phosphate 3-phosphatidyltransferase, mitochondrial (PGS1, Q32NB8); Glycerol-3-phosphate acyltransferase 1, mitochondrial (GPAM, Q9HCL2); Glycerol-3-phosphate dehydrogenase [NAD(+)], cytoplasmic (GPD1, P21695); Phosphatidylglycerophosphatase and protein-tyrosine phosphatase 1 (PTPMT1, Q8WUK0); 1-acyl-sn-glycerol-3-phosphate acyltransferase epsilon (AGPAT5, Q9NUQ2)

Metabolites
CDP-DG(i-13:0/i-16:0); CDP-DG(i-14:0/a-15:0); CL(i-13:0/i-16:0/i-14:0/a-15:0); Coenzyme A; Cytidine monophosphate; Cytidine triphosphate; Dihydroxyacetone phosphate; Glycerol 3-phosphate; Hydrogen Ion; Isohexadecanoyl-CoA; Isotridecanoyl-CoA; LPA(i-13:0/0:0); NAD; NADH; PA(i-13:0/i-16:0); PG(i-13:0/i-16:0); PGP(i-13:0/i-16:0); Phosphate; Pyrophosphate; Water

Steps
1. NADH + Dihydroxyacetone phosphate + Hydrogen Ion => NAD + Glycerol 3-phosphate; catalysed by Glycerol-3-phosphate dehydrogenase [NAD(+)], cytoplasmic (GPD1)
2. Isotridecanoyl-CoA + Glycerol 3-phosphate => Coenzyme A + LPA(i-13:0/0:0); catalysed by Glycerol-3-phosphate acyltransferase 1, mitochondrial (GPAM)
3. LPA(i-13:0/0:0) + Isohexadecanoyl-CoA => Coenzyme A + PA(i-13:0/i-16:0); catalysed by 1-acyl-sn-glycerol-3-phosphate acyltransferase epsilon (AGPAT5)
4. PA(i-13:0/i-16:0) + Cytidine triphosphate => CDP-DG(i-13:0/i-16:0) + Pyrophosphate; catalysed by Phosphatidate cytidylyltransferase 2 (CDS2); EC 2.7.7.41
5. CDP-DG(i-13:0/i-16:0) + Glycerol 3-phosphate => Cytidine monophosphate + PGP(i-13:0/i-16:0); catalysed by CDP-diacylglycerol--glycerol-3-phosphate 3-phosphatidyltransferase, mitochondrial (PGS1); EC 2.7.8.5
6. Water + PGP(i-13:0/i-16:0) => PG(i-13:0/i-16:0) + Phosphate; catalysed by Phosphatidylglycerophosphatase and protein-tyrosine phosphatase 1 (PTPMT1)
7. PG(i-13:0/i-16:0) + CDP-DG(i-14:0/a-15:0) => Cytidine monophosphate + CL(i-13:0/i-16:0/i-14:0/a-15:0); catalysed by Cardiolipin synthase (CRLS1)

Linked pathways
Glycolysis via Dihydroxyacetone phosphate

References
PMID 16678169, PMID 21173190, PMID 22409430, PMID 18238778, PMID 16460752, PMID 24549054, PMID 7772607, PMID 14702039, PMID 17974005